Folate metabolism in Bacteroides thetaiotaomicron
Subsystem of Bacteroides_thetaiotaomicron_VPI_5482&Escherichia_coli_str_K_12_substr_MG1655 (Aruldoss-Immanuel/Community_model), a genome-scale metabolic model of Bacteroides thetaiotaomicron. It holds 57 reactions and 46 genes.

1. 4-amino-4-deoxychorismate synthase
   chorismate + L-glutamine → 4-amino-4-deoxychorismate + L-glutamate(1-)  (c org1)
   Genes: 6666666.58896.peg.810_org1 or 6666666.58896.peg.557_org1 or 6666666.58896.peg.557_org1

2. 4-aminobenzoate synthase
   4-amino-4-deoxychorismate → 4-Aminobenzoate + H+ + pyruvate  (c org1)
   Genes: 6666666.58896.peg.811_org1

3. dihydropteroate synthase
   2-Amino-4-hydroxy-6-hydroxymethyl-7,8-dihydropteridine + 4-Aminobenzoate → Dihydropteroate + H2O  (c org1)
   Genes: 6666666.58896.peg.3891_org1

4. dihydrofolate synthase
   ATP + Dihydropteroate + L-glutamate(1-) → ADP + 7,8-Dihydrofolate + H+ + phosphate  (c org1)
   Genes: 6666666.58896.peg.1420_org1 and 6666666.58896.peg.1420_org1

5. dihydrofolate reductase
   7,8-Dihydrofolate + NADP+ ⇌ Folate + NADPH  (c org1)
   Genes: 6666666.58896.peg.2200_org1 or 6666666.58896.peg.117_org1

6. Dihydrofolate Reductase
   7,8-Dihydrofolate + H+ + NADPH ⇌ NADP+ + 5,6,7,8-Tetrahydrofolate  (c org1)
   Genes: 6666666.58896.peg.2200_org1 or 6666666.58896.peg.117_org1

7. Folylpolyglutamate Synthetase
   ATP + 4 L-glutamate(1-) + 5,6,7,8-Tetrahydrofolate → pentaglutamyl folate (THF) + ADP + 3 H2O + H+ + phosphate  (c org1)
   Genes: 6666666.58896.peg.1335_org1

8. TetrahydrofolateL-glutamate gamma-ligase (ADP-forming)
   ATP + L-glutamate(1-) + 5,6,7,8-Tetrahydrofolate → ADP + H+ + phosphate + Tetrahydrofolyl-[Glu](2)  (c org1)
   Genes: 6666666.58896.peg.1420_org1 and 6666666.58896.peg.1420_org1

9. Formate-Tetrahydrofolate Ligase
   ATP + Formate + 5,6,7,8-Tetrahydrofolate → 10-Formyltetrahydrofolate + ADP + phosphate  (c org1)
   Genes: 6666666.58896.peg.776_org1

10. Folylpolyglutamate Synthetase (10Fthf)
   10-Formyltetrahydrofolate + ATP + 4 L-glutamate(1-) → 10-formyltetrahydrofolate-[Glu](5) + ADP + 3 H2O + H+ + phosphate  (c org1)
   Genes: 6666666.58896.peg.1420_org1 and 6666666.58896.peg.1420_org1

11. formyltetrahydrofolate deformylase
   10-Formyltetrahydrofolate + H2O → Formate + H+ + 5,6,7,8-Tetrahydrofolate  (c org1)
   Genes: 6666666.58896.peg.1468_org1

12. Glutamate formiminotransferase (EC 2.1.2.5) @ Glutamate formyltransferase
   5-Formiminotetrahydrofolate + L-glutamate(1-) ⇌ N-Formimidoyl-L-glutamate + H+ + 5,6,7,8-Tetrahydrofolate  (c org1)
   Genes: 6666666.58896.peg.2881_org1

13. Methenyltetrahydrofolate Cyclohydrolase
   H2O + 5,10-Methenyltetrahydrofolate ⇌ 10-Formyltetrahydrofolate + H+  (c org1)
   Genes: (6666666.58896.peg.1714_org1 and 6666666.58896.peg.1714_org1) or 6666666.58896.peg.776_org1

14. dihydropteroate synthase
   4-Aminobenzoate + 6-hydroxymethyl-dihydropterin pyrophosphate → Dihydropteroate + Diphosphate  (c org1)
   Genes: 6666666.58896.peg.3644_org1

15. dihydropteroate synthase
   2-Amino-4-hydroxy-6-hydroxymethyl-7,8-dihydropteridine diphosphate + 4-Aminobenzoate → Dihydropteroate + Diphosphate  (c org1)
   Genes: 6666666.58896.peg.3891_org1

16. alkaline phosphatase (Dihydroneopterin)
   7,8-dihydroneopterin 3-triphosphate(4-) + 3 H2O → Dihydroneopterin + 2 H+ + 3 phosphate  (c org1)
   Genes: 6666666.58896.peg.3955_org1 or 6666666.58896.peg.34_org1 or 6666666.58896.peg.4652_org1

17. dihydroneopterin aldolase
   Dihydroneopterin → 2-Amino-4-hydroxy-6-hydroxymethyl-7,8-dihydropteridine + glycolaldehyde  (c org1)
   Genes: 6666666.58896.peg.2310_org1

18. 2-amino-4-hydroxy-6-hydroxymethyldihydropteridine diphosphokinase
   2-Amino-4-hydroxy-6-hydroxymethyl-7,8-dihydropteridine + ATP → 2-Amino-4-hydroxy-6-hydroxymethyl-7,8-dihydropteridine diphosphate + AMP + H+  (c org1)
   Genes: 6666666.58896.peg.3438_org1

19. dihydroneopterin aldolase
   Dihydroneopterin → 6-hydroxymethyl dihydropterin + glycolaldehyde  (c org1)
   Genes: 6666666.58896.peg.2149_org1

20. 6-hydroxymethyl-dihydropterin pyrophosphokinase
   6-hydroxymethyl dihydropterin + ATP → 6-hydroxymethyl-dihydropterin pyrophosphate + AMP + H+  (c org1)
   Genes: 6666666.58896.peg.3215_org1 or 6666666.58896.peg.744_org1

21. Meso-diaminopimelate D-dehydrogenase
   meso-2,6-Diaminoheptanedioate + H2O + NADP+ ⇌ H+ + L-2-Amino-6-oxopimelate + NADPH + Ammonium  (c org1)
   Genes: 6666666.58896.peg.2119_org1

22. formimidoyltransferase cyclodeaminase
   5-Formiminotetrahydrofolate + 2 H+ → 5,10-Methenyltetrahydrofolate + Ammonium  (c org1)

23. Methylenetetrahydrofolate Dehydrogenase (NADP)
   5,10-Methylenetetrahydrofolate + NADP+ ⇌ 5,10-Methenyltetrahydrofolate + NADPH  (c org1)
   Genes: 6666666.58896.peg.1714_org1 and 6666666.58896.peg.1714_org1

24. 5-Formethyltetrahydrofolate Cyclo-Ligase
   5-formyltetrahydrofolate(2-) + ATP → ADP + 5,10-Methenyltetrahydrofolate + phosphate  (c org1)
   Genes: 6666666.58896.peg.4544_org1

25. methylenetetrahydrofolate reductase NADPH2
   5-Methyltetrahydrofolate + NADP+ ⇌ 2 H+ + 5,10-Methylenetetrahydrofolate + NADPH  (c org1)
   Genes: 6666666.58896.peg.4073_org1

26. 5-Methyltetrahydrofolate:NAD+ Oxidoreductase / Ec:1.5.1.20
   5-Methyltetrahydrofolate + NAD+ ⇌ 2 H+ + 5,10-Methylenetetrahydrofolate + NADH  (c org1)
   Genes: 6666666.58896.peg.4073_org1

27. GTP 7, 8-8, 9-Dihydrolase
   GTP + H2O → Formamidopyrimidine nucleoside triphosphate  (c org1)
   Genes: 6666666.58896.peg.4188_org1

28. Formamidopyrimidine Nucleoside Triphosphate 7, 8-8, 9-Dihydrolase
   Formamidopyrimidine nucleoside triphosphate + H2O → 2,5-Diaminopyrimidine nucleoside triphosphate + Formate + H+  (c org1)
   Genes: 6666666.58896.peg.4188_org1

29. GTP 7, 8-8, 9-Dihydrolase
   2,5-Diaminopyrimidine nucleoside triphosphate → 2,5-Diamino-6-(5-triphosphoryl-3,4-trihydroxy-2-oxopentyl)- amino-4-oxopyrimidine  (c org1)
   Genes: 6666666.58896.peg.4188_org1

30. 2-Amino-4-Hydroxy-6- (Erythro-1, 2, 3-Trihydroxypropyl) Dihydropteridine Triphosphate 7, 8-8, 9-Dihydrolase
   7,8-dihydroneopterin 3-triphosphate(4-) + H2O → 2,5-Diamino-6-(5-triphosphoryl-3,4-trihydroxy-2-oxopentyl)- amino-4-oxopyrimidine  (c org1)
   Genes: 6666666.58896.peg.4188_org1

31. 4-amino-4-deoxychorismate synthase
   chorismate + L-glutamine → 4-amino-4-deoxychorismate + L-glutamate(1-)  (c org2)
   Genes: 511145.12.peg.1313_org2 or 511145.12.peg.1889_org2 or 511145.12.peg.3454_org2

32. 4-aminobenzoate synthase
   4-amino-4-deoxychorismate → 4-Aminobenzoate + H+ + pyruvate  (c org2)
   Genes: 511145.12.peg.1139_org2

33. dihydropteroate synthase
   2-Amino-4-hydroxy-6-hydroxymethyl-7,8-dihydropteridine + 4-Aminobenzoate → Dihydropteroate + H2O  (c org2)
   Genes: 511145.12.peg.3270_org2

34. dihydrofolate synthase
   ATP + Dihydropteroate + L-glutamate(1-) → ADP + 7,8-Dihydrofolate + H+ + phosphate  (c org2)
   Genes: 511145.12.peg.2410_org2

35. dihydrofolate reductase
   7,8-Dihydrofolate + NADP+ ⇌ Folate + NADPH  (c org2)
   Genes: 511145.12.peg.1677_org2 or 511145.12.peg.49_org2

36. Dihydrofolate Reductase
   7,8-Dihydrofolate + H+ + NADPH ⇌ NADP+ + 5,6,7,8-Tetrahydrofolate  (c org2)
   Genes: 511145.12.peg.1677_org2 or 511145.12.peg.49_org2

37. Folylpolyglutamate Synthetase
   ATP + 4 L-glutamate(1-) + 5,6,7,8-Tetrahydrofolate → pentaglutamyl folate (THF) + ADP + 3 H2O + H+ + phosphate  (c org2)
   Genes: 511145.12.peg.3339_org2

38. TetrahydrofolateL-glutamate gamma-ligase (ADP-forming)
   ATP + L-glutamate(1-) + 5,6,7,8-Tetrahydrofolate → ADP + H+ + phosphate + Tetrahydrofolyl-[Glu](2)  (c org2)
   Genes: 511145.12.peg.2410_org2

39. dihydropteroate synthase
   4-Aminobenzoate + 6-hydroxymethyl-dihydropterin pyrophosphate → Dihydropteroate + Diphosphate  (c org2)
   Genes: 511145.12.peg.4235_org2

40. dihydropteroate synthase
   2-Amino-4-hydroxy-6-hydroxymethyl-7,8-dihydropteridine diphosphate + 4-Aminobenzoate → Dihydropteroate + Diphosphate  (c org2)
   Genes: 511145.12.peg.3270_org2

41. Folylpolyglutamate Synthetase (10Fthf)
   10-Formyltetrahydrofolate + ATP + 4 L-glutamate(1-) → 10-formyltetrahydrofolate-[Glu](5) + ADP + 3 H2O + H+ + phosphate  (c org2)
   Genes: 511145.12.peg.2410_org2

42. alkaline phosphatase (Dihydroneopterin)
   7,8-dihydroneopterin 3-triphosphate(4-) + 3 H2O → Dihydroneopterin + 2 H+ + 3 phosphate  (c org2)
   Genes: 511145.12.peg.395_org2

43. dihydroneopterin aldolase
   Dihydroneopterin → 2-Amino-4-hydroxy-6-hydroxymethyl-7,8-dihydropteridine + glycolaldehyde  (c org2)
   Genes: 511145.12.peg.3151_org2

44. 2-amino-4-hydroxy-6-hydroxymethyldihydropteridine diphosphokinase
   2-Amino-4-hydroxy-6-hydroxymethyl-7,8-dihydropteridine + ATP → 2-Amino-4-hydroxy-6-hydroxymethyl-7,8-dihydropteridine diphosphate + AMP + H+  (c org2)
   Genes: 511145.12.peg.147_org2

45. dihydroneopterin aldolase
   Dihydroneopterin → 6-hydroxymethyl dihydropterin + glycolaldehyde  (c org2)
   Genes: 511145.12.peg.4110_org2

46. 6-hydroxymethyl-dihydropterin pyrophosphokinase
   6-hydroxymethyl dihydropterin + ATP → 6-hydroxymethyl-dihydropterin pyrophosphate + AMP + H+  (c org2)
   Genes: 511145.12.peg.245_org2

47. Dihydroneopterin triphosphate pyrophosphatase
   7,8-dihydroneopterin 3-triphosphate(4-) + H2O → Dihydroneopterin monophosphate + H+ + Diphosphate  (c org2)
   Genes: 511145.12.peg.1944_org2

48. 5-Formethyltetrahydrofolate Cyclo-Ligase
   5-formyltetrahydrofolate(2-) + ATP → ADP + 5,10-Methenyltetrahydrofolate + phosphate  (c org2)
   Genes: 511145.12.peg.3006_org2

49. Methenyltetrahydrofolate Cyclohydrolase
   H2O + 5,10-Methenyltetrahydrofolate ⇌ 10-Formyltetrahydrofolate + H+  (c org2)
   Genes: 511145.12.peg.550_org2

50. formyltetrahydrofolate deformylase
   10-Formyltetrahydrofolate + H2O → Formate + H+ + 5,6,7,8-Tetrahydrofolate  (c org2)
   Genes: 511145.12.peg.1280_org2

51. Methylenetetrahydrofolate Dehydrogenase (NADP)
   5,10-Methylenetetrahydrofolate + NADP+ ⇌ 5,10-Methenyltetrahydrofolate + NADPH  (c org2)
   Genes: 511145.12.peg.550_org2

52. methylenetetrahydrofolate reductase NADPH2
   5-Methyltetrahydrofolate + NADP+ ⇌ 2 H+ + 5,10-Methylenetetrahydrofolate + NADPH  (c org2)
   Genes: 511145.12.peg.4062_org2

53. 5-Methyltetrahydrofolate:NAD+ Oxidoreductase / Ec:1.5.1.20
   5-Methyltetrahydrofolate + NAD+ ⇌ 2 H+ + 5,10-Methylenetetrahydrofolate + NADH  (c org2)
   Genes: 511145.12.peg.4062_org2

54. GTP 7, 8-8, 9-Dihydrolase
   GTP + H2O → Formamidopyrimidine nucleoside triphosphate  (c org2)
   Genes: 511145.12.peg.2237_org2

55. Formamidopyrimidine Nucleoside Triphosphate 7, 8-8, 9-Dihydrolase
   Formamidopyrimidine nucleoside triphosphate + H2O → 2,5-Diaminopyrimidine nucleoside triphosphate + Formate + H+  (c org2)
   Genes: 511145.12.peg.2237_org2

56. GTP 7, 8-8, 9-Dihydrolase
   2,5-Diaminopyrimidine nucleoside triphosphate → 2,5-Diamino-6-(5-triphosphoryl-3,4-trihydroxy-2-oxopentyl)- amino-4-oxopyrimidine  (c org2)
   Genes: 511145.12.peg.2237_org2

57. 2-Amino-4-Hydroxy-6- (Erythro-1, 2, 3-Trihydroxypropyl) Dihydropteridine Triphosphate 7, 8-8, 9-Dihydrolase
   7,8-dihydroneopterin 3-triphosphate(4-) + H2O → 2,5-Diamino-6-(5-triphosphoryl-3,4-trihydroxy-2-oxopentyl)- amino-4-oxopyrimidine  (c org2)
   Genes: 511145.12.peg.2237_org2

Genes: 6666666.58896.peg.811_org1, 6666666.58896.peg.810_org1, 6666666.58896.peg.557_org1, 6666666.58896.peg.3955_org1, 6666666.58896.peg.34_org1, 6666666.58896.peg.4652_org1, 6666666.58896.peg.2119_org1, 6666666.58896.peg.2200_org1, 6666666.58896.peg.117_org1, 6666666.58896.peg.1420_org1, 6666666.58896.peg.2310_org1, 6666666.58896.peg.2149_org1, 6666666.58896.peg.3891_org1, 6666666.58896.peg.3644_org1, 6666666.58896.peg.1335_org1, 6666666.58896.peg.4544_org1, 6666666.58896.peg.1468_org1, 6666666.58896.peg.776_org1, 6666666.58896.peg.2881_org1, 6666666.58896.peg.3438_org1, 6666666.58896.peg.3215_org1, 6666666.58896.peg.744_org1, 6666666.58896.peg.4073_org1, 6666666.58896.peg.1714_org1, 6666666.58896.peg.4188_org1, 511145.12.peg.1139_org2, 511145.12.peg.1313_org2, 511145.12.peg.1889_org2, 511145.12.peg.3454_org2, 511145.12.peg.395_org2, 511145.12.peg.1677_org2, 511145.12.peg.49_org2, 511145.12.peg.2410_org2, 511145.12.peg.3151_org2, 511145.12.peg.4110_org2, 511145.12.peg.3270_org2, 511145.12.peg.4235_org2, 511145.12.peg.1944_org2, 511145.12.peg.3339_org2, 511145.12.peg.3006_org2, 511145.12.peg.1280_org2, 511145.12.peg.147_org2, 511145.12.peg.245_org2, 511145.12.peg.4062_org2, 511145.12.peg.550_org2, 511145.12.peg.2237_org2